One subsystem of SRR9220025.asm1 (Gibbons-Lab/2021_microbiome_course_data), a genome-scale metabolic model of an organism or community that the file does not name: 9 reactions and 12 genes.
The model file names no subsystems; reactions are grouped by the subsystem or pathway that their identifiers have in BiGG, VMH, KEGG or MetaCyc, so a group may be only a fragment of its pathway.

1. Alanine racemase, EC 5.1.1.1
   L-Alanine ⇌ D-Alanine  (cytosol)
   Genes: k141_35_57 or k141_65_18

2. L-alanine transaminase, EC 2.6.1.2
   2-Oxoglutarate + L-Alanine ⇌ L-Glutamate + Pyruvate  (cytosol)
   Genes: k141_28_4 or k141_46_20 or k141_4_92 or k141_9_145

3. Aspartate transaminase, EC 2.6.1.1
   2-Oxoglutarate + L-Aspartate ⇌ L-Glutamate + Oxaloacetate  (cytosol)
   Genes: k141_28_4 or k141_46_20 or k141_4_3 or k141_9_145

4. L-asparaginase, EC 3.5.1.1, 3.5.1.38, 3.5.5.4
   L-Asparagine + H2O → L-Aspartate + Ammonium  (periplasm)
   Genes: k141_47_5

5. Aspartate racemase, EC 5.1.1.13
   D-Aspartate ⇌ L-Aspartate  (cytosol)
   Genes: k141_26_7

6. Asparagine synthase (glutamine-hydrolysing), EC 6.3.5.4
   L-Aspartate + ATP + L-Glutamine + H2O → AMP + L-Asparagine + L-Glutamate + H+ + Diphosphate  (cytosol)
   Genes: k141_39_95 or k141_4_5

7. L-asparaginase, EC 3.5.1.1, 3.5.1.38, 3.5.5.4
   L-Asparagine + H2O → L-Aspartate + Ammonium  (cytosol)
   Genes: k141_39_95 or k141_47_5 or k141_4_5

8. Asparagine synthetase, EC 6.3.1.1, 6.3.5.4
   L-Aspartate + ATP + Ammonium → AMP + L-Asparagine + H+ + Diphosphate  (cytosol)
   Genes: k141_39_95 or k141_47_5

9. L-aspartate oxidase, EC 1.4.3.16, 1.4.3.2
   L-Aspartate + H2O + O2 → Hydrogen peroxide + Ammonium + Oxaloacetate  (cytosol)
   Genes: k141_14_52

Genes: k141_35_57, k141_65_18, k141_28_4, k141_46_20, k141_4_92, k141_9_145, k141_39_95, k141_47_5, k141_4_5, k141_14_52, k141_26_7, k141_4_3

Subsystem: Alanine and Aspartate Metabolism